Pathway: Carbon fixation pathways in prokaryotes - Pantoea sp. X85
KEGG pathway pane00720
Organism: Pantoea sp. X85 (Prokaryotes > Bacteria > Enterobacteria > Pantoea)
Projected from a reference pathway through KEGG orthologs, so not all of it need apply to this organism.
Only part of this genome's gene assignments is listed here.
Class: Metabolism > Energy metabolism

[Phosphate acetyltransferase-acetate kinase pathway, acetyl-CoA => acetate (module M00579, complete in this genome)]
Step 1: Acetyl-CoA <=> Acetyl phosphate. Acetyl-CoA + Orthophosphate <=> CoA + Acetyl phosphate (R00230, EC 2.3.1.8). Catalysed by phosphate acetyltransferase: pta (P6287_13105).
Step 2: Acetyl phosphate <=> Acetate. ATP + Acetate <=> ADP + Acetyl phosphate (R00315, EC 2.7.2.1). Catalysed by acetate kinase: ackA (P6287_13100).

[Further reactions]
  Acetyl-CoA => Malonyl-CoA. ATP + Acetyl-CoA + HCO3- <=> ADP + Orthophosphate + Malonyl-CoA (R00742, EC 6.4.1.2). Catalysed by acetyl-CoA carboxylase, biotin carboxylase subunit: accC (P6287_17330); acetyl-CoA carboxylase carboxyl transferase subunit beta: accD (P6287_13195); acetyl-CoA carboxylase biotin carboxyl carrier protein: accB (P6287_17325).
  Succinate <=> Fumarate. Quinone + Succinate <=> Hydroquinone + Fumarate (R02164, EC 1.3.5.1). Catalysed by succinate dehydrogenase flavoprotein subunit: sdhA (P6287_05870); succinate dehydrogenase iron-sulfur subunit: P6287_05875; succinate dehydrogenase cytochrome b subunit: sdhC (P6287_05860); succinate dehydrogenase membrane anchor subunit: sdhD (P6287_05865).
  Fumarate <=> (S)-Malate. (S)-Malate <=> Fumarate + H2O (R01082, EC 4.2.1.2). Catalysed by fumarate hydratase, class I: fumA (P6287_08000); fumarate hydratase, class II: fumC (P6287_08890).
  Phosphoenolpyruvate => Oxaloacetate. Orthophosphate + Oxaloacetate <=> H2O + Phosphoenolpyruvate + CO2 (R00345, EC 4.1.1.31). Catalysed by phosphoenolpyruvate carboxylase: ppc (P6287_18725).
  Oxaloacetate => (S)-Malate. (S)-Malate + NAD+ <=> Oxaloacetate + NADH + H+ (R00342, EC 1.1.1.37). Catalysed by malate dehydrogenase: mdh (P6287_17215).
  Succinate => Succinyl-CoA. ATP + Succinate + CoA <=> ADP + Orthophosphate + Succinyl-CoA (R00405, EC 6.2.1.5). Catalysed by succinyl-CoA synthetase alpha subunit: sucD (P6287_05895); succinyl-CoA synthetase beta subunit: sucC (P6287_05890).
  Isocitrate => cis-Aconitate. Isocitrate <=> cis-Aconitate + H2O (R01900, EC 4.2.1.3). Catalysed by aconitate hydratase 2 / 2-methylisocitrate dehydratase: acnB (P6287_03695); aconitate hydratase A / 2-methylisocitrate dehydratase: acnA (P6287_10255).
  cis-Aconitate => Citrate. Citrate <=> cis-Aconitate + H2O (R01325, EC 4.2.1.3). Catalysed by aconitate hydratase 2 / 2-methylisocitrate dehydratase: acnB; aconitate hydratase A / 2-methylisocitrate dehydratase: acnA.
  10-Formyltetrahydrofolate => 5,10-Methenyltetrahydrofolate. 5,10-Methenyltetrahydrofolate + H2O <=> 10-Formyltetrahydrofolate + H+ (R01655, EC 3.5.4.9). Catalysed by methylenetetrahydrofolate dehydrogenase (NADP+) / methenyltetrahydrofolate cyclohydrolase: folD (P6287_05280).
  5,10-Methenyltetrahydrofolate => 5,10-Methylenetetrahydrofolate. 5,10-Methylenetetrahydrofolate + NADP+ <=> 5,10-Methenyltetrahydrofolate + NADPH (R01220, EC 1.5.1.5). Catalysed by methylenetetrahydrofolate dehydrogenase (NADP+) / methenyltetrahydrofolate cyclohydrolase: folD.
  5,10-Methylenetetrahydrofolate => 5-Methyltetrahydrofolate. 5-Methyltetrahydrofolate + NAD+ <=> 5,10-Methylenetetrahydrofolate + NADH + H+ (R07168, EC 1.5.1.54). Catalysed by methylenetetrahydrofolate reductase (NADH): metF (P6287_18730).
  Acetate => Acetyl-CoA. ATP + Acetate + CoA <=> AMP + Diphosphate + Acetyl-CoA (R00235, EC 6.2.1.1). Catalysed by acetyl-CoA synthetase: acs (P6287_01770).

[Modules complete in this genome]
  Phosphate acetyltransferase-acetate kinase pathway, acetyl-CoA => acetate (M00579)
